One subsystem of Escherichia coli str. K-12 substr. MG1655 merged with RP_model_1_1 (brsynth/rptools), a genome-scale metabolic model of Escherichia coli K-12: 4 reactions and 3 genes.
The model file names no subsystems; reactions are grouped by the subsystem or pathway that their identifiers have in BiGG, VMH, KEGG or MetaCyc, so a group may be only a fragment of its pathway.

1. R8C4C5B3C, EC 5.3.1.8, 5.3.1.9
   D-fructose 6-phosphate ⇌ aldehydo-D-mannose 6-phosphate  (cytoplasm)
   Genes: MANA_ECOLI
   KEGG R00772; MetaNetX MNXR138575

2. R7BC8D602, EC 5.4.2.2, 5.4.2.8
   aldehydo-D-mannose 6-phosphate ⇌ D-mannose 1-phosphate  (cytoplasm)
   Genes: MANB_ECOLI
   KEGG R01818; MetaNetX MNXR138640

3. R1158A76F, EC 2.7.7.22, 2.7.7.69
   H(+) + GDP + D-mannose 1-phosphate → GDP-alpha-D-mannose + phosphate  (cytoplasm)
   Genes: MANC_ECOLI
   KEGG R00883; MetaNetX MNXR138573

4. RF21A99CA, EC 2.7.1.1, 2.7.1.2, 2.7.1.4, 2.7.1.55, 2.7.1.60, 2.7.1.7
   D-mannose + ATP → H(+) + aldehydo-D-mannose 6-phosphate + ADP  (cytoplasm)
   KEGG R01326; MetaNetX MNXR138046

Subsystem: seed:Mannose Metabolism/Mannose to GDP mannose